trp_ana (SBRG/MetPath): Nitrogen Metabolism
Organism: Escherichia coli str. K-12 substr. MG1655
13 reactions and 16 genes.

reaction | equation | compartment | EC | gene rule | PMID
4-(2-Aminoethyl)-1,2-benzenediol:oxygen oxidoreductase(deaminating)(flavin-containing) | Dopamine + H2O + O2 -> 3,4-Dihydroxyphenylacetaldehyde + Hydrogen peroxide + Ammonium | periplasm | 1.4.3.21, 1.4.3.4, 1.4.9.2 | tynA [b1386] | -
Allantoinase | Allantoin + H2O -> Allantoate + H+ | cytosol | 3.5.2.5 | allB [b0512] | -
Cyanate aminohydrolase | Cyanate + 3 H+ + Bicarbonate -> 2 CO2 + Ammonium | cytosol | 4.2.1.104 | cynS [b0340] | -
NADH:flavorubredoxin oxidoreductase | H+ + NADH + 2 Nitric oxide -> H2O + Nitrous oxide + NAD+ | cytosol | 1.7.1.14 | norV [b2710] and norW [b2711] | -
Nitrate reductase (Ubiquinol-8) | Ubiquinol-8 [cytosol] + Nitrate [periplasm] -> Ubiquinone-8 [cytosol] + H2O [periplasm] + Nitrite [periplasm] | several | - | (napB [b2203] and napA [b2206]) and napC [b2202] and napG [b2205] and napH [b2204] | -
Nitrite Reductase (Ubiquinole-8, periplasm) | 3 Ubiquinol-8 [cytosol] + 2 H+ [periplasm] + Nitrite [periplasm] -> 3 Ubiquinone-8 [cytosol] + 2 H2O [periplasm] + Ammonium [periplasm] | several | - | nrfA [b4070] and nrfB [b4071] and nrfC [b4072] and nrfD [b4073] | -
Nitrite Reductase (Menaquinole-8, periplasm) | 3 Menaquinol 8 [cytosol] + 2 H+ [periplasm] + Nitrite [periplasm] -> 3 Menaquinone 8 [cytosol] + 2 H2O [periplasm] + Ammonium [periplasm] | several | - | nrfA [b4070] and nrfB [b4071] and nrfC [b4072] and nrfD [b4073] | -
Nitrate reductase (Menaquinol-8) (periplasm) | Menaquinol 8 [cytosol] + Nitrate [periplasm] -> Menaquinone 8 [cytosol] + H2O [periplasm] + Nitrite [periplasm] | several | 1.7.99.4 | (napB [b2203] and napA [b2206]) and napC [b2202] | -
Nitric oxide dioxygenase | NADH + 2 Nitric oxide + 2 O2 -> H+ + NAD+ + 2 Nitrate | cytosol | 1.14.12.17 | hmp [b2552] | -
Nitric oxide dioxygenase | NADPH + 2 Nitric oxide + 2 O2 -> H+ + NADP+ + 2 Nitrate | cytosol | 1.14.12.17 | hmp [b2552] | -
Phenethylamine oxidase | H2O + O2 + Phenethylamine -> Hydrogen peroxide + Ammonium + Phenylacetaldehyde | periplasm | 1.4.3.21, 1.4.3.22, 1.4.3.4 | tynA [b1386] | -
Tyramine:oxygen oxidoreductase(deaminating)(flavin-containing) (periplasm) | H2O + O2 + Tyramine -> 4-Hydroxyphenylacetaldehyde + Hydrogen peroxide + Ammonium | periplasm | 1.4.3.21, 1.4.3.22, 1.4.3.4 | tynA [b1386] | -
Ureidoglycolate hydrolase | 2 H+ + H2O + (-)-Ureidoglycolate -> CO2 + Glyoxylate + 2 Ammonium | cytosol | 3.5.1.116, 3.5.3.19 | allA [b0505] | -